pair3_60-190REF (csiro/PLUM): Cofactor and Prosthetic Group Biosynthesis
Organism: Pseudomonas aeruginosa PAO1
13 reactions and 11 genes.
The model file names no subsystems; reactions are grouped by the subsystem or pathway that their identifiers have in BiGG, VMH, KEGG or MetaCyc, so a group may be only a fragment of its pathway.

1. 4-amino-4-deoxychorismate synthase, EC 2.6.1.85
   Chorismate + L-Glutamine → 4-amino-4-deoxychorismate + L-Glutamate  (cytosol)
   Genes: pabB

2. Glutamyl-tRNA synthetase, EC 6.1.1, 6.1.1.17, 6.1.1.24
   tRNA (Glu) + ATP + L-Glutamate → AMP + L-Glutamyl-tRNA(Glu) + Diphosphate  (cytosol)
   Genes: PA4724 or gltX

3. dihydrofolate synthase, EC 6.3.2.12, 6.3.2.17
   Dihydropteroate + ATP + L-Glutamate → ADP + 7,8-Dihydrofolate + H+ + Phosphate  (cytosol)
   Genes: folC

4. NAD kinase, EC 2.7.1.23
   NAD+ + ATP → NADP+ + ADP + H+  (cytosol)
   Genes: PA3088

5. Heme B synthesis reaction, EC 4.99.1.1
   Fe2+ + Protoporphyrin → Protoheme + H+  (cytosol)
   Genes: hemH

6. pyrimidine phosphatase, EC 3.1.3.-, 3.1.3.104
   5-Amino-6-(5'-phosphoribitylamino)uracil + H2O → 4-(1-D-Ribitylamino)-5-aminouracil + Phosphate  (cytosol)
   Genes: aceK

7. dephospho-CoA kinase, EC 2.7.1.24
   Dephospho-CoA + ATP → CoA + ADP + H+  (cytosol)
   Genes: coaE

8. riboflavin synthase, EC 2.5.1.9
   2 6,7-Dimethyl-8-(1-D-ribityl)lumazine → Riboflavin + 4-(1-D-Ribitylamino)-5-aminouracil  (cytosol)
   Genes: ribC and ribE

9. porphobilinogen synthase, EC 4.2.1.24
   2 5-Amino-4-oxopentanoate → Porphobilinogen + 2 H2O + H+  (cytosol)
   Genes: hemB

10. Thiazole phosphate synthesis
   L-Cysteine + 1-deoxy-D-xylulose 5-phosphate + L-Tyrosine + ATP → 4-Hydroxy-benzyl alcohol + 4-Methyl-5-(2-phosphoethyl)-thiazole + L-Alanine + AMP + CO2 + H2O + H+ + Diphosphate  (cytosol)

11. Alanine transaminase
   L-Alanine + Pyridoxal 5'-phosphate → Pyridoxamine 5'-phosphate + Pyruvate  (cytosol)

12. Molybdopterin cytidine dinucleotide synthase
   Molybdenum cofactor + CTP + H+ → Molybdopterin cytosine dinucleotide + Diphosphate  (cytosol)

13. Guanosine-3',5'-bis(diphosphate) 3'-diphosphatase, EC 3.1.7.2
   Guanosine 3',5'-bis(diphosphate) + H2O → GDP + Diphosphate  (cytosol)

Genes: pabB, PA3088, PA4724, gltX, hemH, aceK, coaE, ribC, ribE, folC, hemB